AGORA2 Salmonella enterica subsp enterica serovar Enteritidis str SL909: Peptide metabolism
Organism: Salmonella enterica subsp enterica serovar Enteritidis str SL909
18 reactions and 9 genes.

1. Hydrolysis of L-alanyl-L-aspartate, EC 3.4.11.23
   L-alanyl-L-aspartate + H2O <-> L-alanine + L-aspartate  (cytosol)
   Genes: (SEEEL909_RS25725 or WP_001018214.1) or SEEEL909_RS25295 or SEEEL909_RS34440 or SEEEL909_RS44545 or SEEEL909_RS28225 or (SEEEL909_RS38760 or WP_000133534.1) or (SEEEL909_RS28225 or SEEEL909_RS33135)

2. Hydrolysis of L-alanyl-L-glutamine, EC 3.4.11.23
   L-alanyl-L-glutamine + H2O <-> L-alanine + L-glutamine  (cytosol)
   Genes: (WP_001018214.1 or SEEEL909_RS25725) or SEEEL909_RS25295 or SEEEL909_RS34440 or SEEEL909_RS44545 or SEEEL909_RS28225 or (WP_000133534.1 or SEEEL909_RS38760) or (SEEEL909_RS28225 or SEEEL909_RS33135)

3. Hydrolysis of L-alanyl-L-glutamate, EC 3.4.11.23
   L-alanyl-L-glutamate + H2O <-> L-alanine + L-glutamate  (cytosol)
   Genes: (WP_001018214.1 or SEEEL909_RS25725) or SEEEL909_RS25295 or SEEEL909_RS34440 or SEEEL909_RS44545 or SEEEL909_RS28225 or (SEEEL909_RS38760 or WP_000133534.1) or (SEEEL909_RS33135 or SEEEL909_RS28225)

4. Hydrolysis of L-alanylglycine, EC 3.4.11.23
   L-alanylglycine + H2O <-> L-alanine + Glycine  (cytosol)
   Genes: (WP_001018214.1 or SEEEL909_RS25725) or SEEEL909_RS25295 or SEEEL909_RS34440 or SEEEL909_RS44545 or SEEEL909_RS28225 or (WP_000133534.1 or SEEEL909_RS38760) or (SEEEL909_RS33135 or SEEEL909_RS28225)

5. Hydrolysis of L-alanyl-L-histidine, EC 3.4.11.23
   L-alanyl-L-histidine + H2O <-> L-alanine + L-histidine  (cytosol)
   Genes: (WP_001018214.1 or SEEEL909_RS25725) or SEEEL909_RS25295 or SEEEL909_RS34440 or SEEEL909_RS44545 or SEEEL909_RS28225 or (SEEEL909_RS38760 or WP_000133534.1) or (SEEEL909_RS28225 or SEEEL909_RS33135)

6. Hydrolysis of L-alanyl-L-leucine, EC 3.4.11.23
   L-alanyl-L-leucine + H2O <-> L-alanine + L-leucine  (cytosol)
   Genes: (SEEEL909_RS25725 or WP_001018214.1) or SEEEL909_RS25295 or SEEEL909_RS34440 or SEEEL909_RS44545 or SEEEL909_RS28225 or (SEEEL909_RS38760 or WP_000133534.1) or (SEEEL909_RS28225 or SEEEL909_RS33135)

7. Hydrolysis of L-alanyl-L-threonine, EC 3.4.11.23
   L-alanyl-L-threonine + H2O <-> L-alanine + L-threonine  (cytosol)
   Genes: (WP_001018214.1 or SEEEL909_RS25725) or SEEEL909_RS25295 or SEEEL909_RS34440 or SEEEL909_RS44545 or SEEEL909_RS28225 or (WP_000133534.1 or SEEEL909_RS38760) or (SEEEL909_RS28225 or SEEEL909_RS33135)

8. Hydrolysis of L-methionyl-L-alanine, EC 3.4.11.23
   H2O + L-methionyl-L-alanine <-> L-alanine + L-methionine  (cytosol)
   Genes: (WP_001018214.1 or SEEEL909_RS25725) or SEEEL909_RS25295 or SEEEL909_RS34440 or SEEEL909_RS44545 or SEEEL909_RS28225 or (SEEEL909_RS38760 or WP_000133534.1) or (SEEEL909_RS33135 or SEEEL909_RS28225)

9. Hydrolysis of Glycyl-L-methionine, EC 3.4.11.23
   Glycyl-L-methionine + H2O <-> Glycine + L-methionine  (cytosol)
   Genes: (WP_001018214.1 or SEEEL909_RS25725) or SEEEL909_RS25295 or SEEEL909_RS34440 or SEEEL909_RS44545 or SEEEL909_RS28225 or (WP_000133534.1 or SEEEL909_RS38760) or (SEEEL909_RS33135 or SEEEL909_RS28225)

10. Hydrolysis of Glycyl-L-asparagine, EC 3.4.11.23
   Glycyl-L-asparagine + H2O <-> L-asparagine + Glycine  (cytosol)
   Genes: (SEEEL909_RS25725 or WP_001018214.1) or SEEEL909_RS25295 or SEEEL909_RS34440 or SEEEL909_RS44545 or SEEEL909_RS28225 or (WP_000133534.1 or SEEEL909_RS38760) or (SEEEL909_RS28225 or SEEEL909_RS33135)

11. Hydrolysis of Glycyl-L-aspartate, EC 3.4.11.23
   Glycyl-L-aspartate + H2O <-> L-aspartate + Glycine  (cytosol)
   Genes: (WP_001018214.1 or SEEEL909_RS25725) or SEEEL909_RS25295 or SEEEL909_RS34440 or SEEEL909_RS44545 or SEEEL909_RS28225 or (WP_000133534.1 or SEEEL909_RS38760) or (SEEEL909_RS33135 or SEEEL909_RS28225)

12. Hydrolysis of Glycyl-L-glutamine, EC 3.4.11.23
   Glycyl-L-glutamine + H2O <-> L-glutamine + Glycine  (cytosol)
   Genes: (SEEEL909_RS25725 or WP_001018214.1) or SEEEL909_RS25295 or SEEEL909_RS34440 or SEEEL909_RS44545 or SEEEL909_RS28225 or (WP_000133534.1 or SEEEL909_RS38760) or (SEEEL909_RS28225 or SEEEL909_RS33135)

13. Hydrolysis of Glycyl-L-glutamate, EC 3.4.11.23
   Glycyl-L-glutamate + H2O <-> L-glutamate + Glycine  (cytosol)
   Genes: (SEEEL909_RS25725 or WP_001018214.1) or SEEEL909_RS25295 or SEEEL909_RS34440 or SEEEL909_RS44545 or SEEEL909_RS28225 or (SEEEL909_RS38760 or WP_000133534.1) or (SEEEL909_RS33135 or SEEEL909_RS28225)

14. Hydrolysis of Glycylleucine, EC 3.4.11.2
   Glycylleucine + H2O <-> Glycine + L-leucine  (cytosol)
   Genes: (SEEEL909_RS25725 or WP_001018214.1) or SEEEL909_RS25295 or SEEEL909_RS34440 or SEEEL909_RS44545 or SEEEL909_RS28225 or (SEEEL909_RS38760 or WP_000133534.1) or (SEEEL909_RS33135 or SEEEL909_RS28225)

15. Hydrolysis of Glycylphenylalanine, EC 3.4.11.2
   Glycylphenylalanine + H2O <-> Glycine + L-phenylalanine  (cytosol)
   Genes: (WP_001018214.1 or SEEEL909_RS25725) or SEEEL909_RS25295 or SEEEL909_RS34440 or SEEEL909_RS44545 or SEEEL909_RS28225 or (SEEEL909_RS38760 or WP_000133534.1) or (SEEEL909_RS28225 or SEEEL909_RS33135)

16. Hydrolysis of Prolylglycine, EC 3.4.13.18
   Glycylproline + H2O <-> Glycine + L-proline  (cytosol)
   Genes: (WP_001018214.1 or SEEEL909_RS25725) or SEEEL909_RS25295 or SEEEL909_RS34440 or SEEEL909_RS44545 or SEEEL909_RS28225 or (SEEEL909_RS38760 or WP_000133534.1) or (SEEEL909_RS33135 or SEEEL909_RS28225)

17. Hydrolysis of Glycyl-L-tyrosine, EC 3.4.11.23
   Glycyl-L-tyrosine + H2O <-> Glycine + L-tyrosine  (cytosol)
   Genes: (SEEEL909_RS25725 or WP_001018214.1) or SEEEL909_RS25295 or SEEEL909_RS34440 or SEEEL909_RS44545 or SEEEL909_RS28225 or (SEEEL909_RS38760 or WP_000133534.1) or (SEEEL909_RS33135 or SEEEL909_RS28225)

18. Gly-Cys aminopeptidase
   Gly-Cys + H2O -> L-cysteine + Glycine  (cytosol)
   Genes: (WP_001018214.1 or SEEEL909_RS25725) or SEEEL909_RS25295 or SEEEL909_RS34440 or SEEEL909_RS44545 or SEEEL909_RS28225 or (WP_000133534.1 or SEEEL909_RS38760) or (SEEEL909_RS33135 or SEEEL909_RS28225)